Cardiolipin Biosynthesis CL(18:2(9Z,12Z)/20:4(5Z,8Z,11Z,14Z)/20:5(5Z,8Z,11Z,14Z,17Z)/20:5(5Z,8Z,11Z,14Z,17Z)) (SMP0085412, PW086430)

Organism: Caenorhabditis elegans
Category: Metabolite Pathway / Metabolic

Summary:
Cardiolipin (CL) is an important component of the inner mitochondrial membrane where it constitutes about 20% of the total lipid composition. It is essential for the optimal function of numerous enzymes that are involved in mitochondrial energy metabolism (Wikipedia). Cardiolipin biosynthesis occurs mainly in the mitochondria, but there also exists an alternative synthesis route for CDP-diacylglycerol that takes place in the endoplasmic reticulum. This second route may supplement this pathway. All membrane-localized enzymes are coloured dark green in the image. First, dihydroxyacetone phosphate (or glycerone phosphate) from glycolysis is used by the cytosolic enzyme glycerol-3-phosphate dehydrogenase [NAD(+)] to synthesize sn-glycerol 3-phosphate. Second, the mitochondrial outer membrane enzyme glycerol-3-phosphate acyltransferase esterifies an acyl-group to the sn-1 position of sn-glycerol 3-phosphate to form 1-acyl-sn-glycerol 3-phosphate (lysophosphatidic acid or LPA). Third, the enzyme 1-acyl-sn-glycerol-3-phosphate acyltransferase converts LPA into phosphatidic acid (PA or 1,2-diacyl-sn-glycerol 3-phosphate) by esterifying an acyl-group to the sn-2 position of the glycerol backbone. PA is then transferred to the inner mitochondrial membrane to continue cardiolipin synthesis. Fourth, magnesium-dependent phosphatidate cytidylyltransferase catalyzes the conversion of PA into CDP-diacylglycerol. Fifth, CDP-diacylglycerol--glycerol-3-phosphate 3-phosphatidyltransferase synthesizes phosphatidylglycerophosphate (PGP). Sixth, phosphatidylglycerophosphatase and protein-tyrosine phosphatase dephosphorylates PGP to form phosphatidylglycerol (PG). Last, cardiolipin synthase catalyzes the synthesis of cardiolipin by transferring a phosphatidyl group from a second CDP-diacylglycerol to PG.

Proteins:
Probable glycerol-3-phosphate dehydrogenase 2 (gpdh-2, P34517); Probable cardiolipin synthase (CMP-forming) (crls-1, O01916); Uncharacterized protein (F13D11.3, Q19388); CDP-diacylglycerol--glycerol-3-phosphate 3-phosphatidyltransferase (pgs-1, Q9BL79); Phosphatidate cytidylyltransferase (cdgs-1, P53439); Putative 1-acyl-sn-glycerol-3-phosphate acyltransferase acl-1 (acl-1, Q93841); Probable glycerol-3-phosphate acyltransferase, mitochondrial (acl-6, Q22949)

Metabolites:
Arachidonyl-CoA; CDP-DG(18:2(9Z,12Z)/20:4(5Z,8Z,11Z,14Z)); CDP-DG(20:5(5Z,8Z,11Z,14Z,17Z)/20:5(5Z,8Z,11Z,14Z,17Z)); CL(18:2(9Z,12Z)/20:4(5Z,8Z,11Z,14Z)/20:5(5Z,8Z,11Z,14Z,17Z)/20:5(5Z,8Z,11Z,14Z,17Z)); Coenzyme A; Cytidine monophosphate; Cytidine triphosphate; Dihydroxyacetone phosphate; Glycerol 3-phosphate; Hydrogen Ion; LPA(18:2(9Z,12Z)/0:0); Linoleoyl-CoA; NAD; NADH; PA(18:2(9Z,12Z)/20:4(5Z,8Z,11Z,14Z)); PG(18:2(9Z,12Z)/20:4(5Z,8Z,11Z,14Z)); PGP(18:2(9Z,12Z)/20:4(5Z,8Z,11Z,14Z)); Phosphate; Pyrophosphate; Water

Reactions:
1. NADH + Dihydroxyacetone phosphate + Hydrogen Ion => NAD + Glycerol 3-phosphate; enzyme: Glycerol-3-phosphate dehydrogenase [NAD(+)], cytoplasmic (gpdh-2)
2. Linoleoyl-CoA + Glycerol 3-phosphate => Coenzyme A + LPA(18:2(9Z,12Z)/0:0); enzyme: Probable glycerol-3-phosphate acyltransferase, mitochondrial (acl-6)
3. Arachidonyl-CoA + LPA(18:2(9Z,12Z)/0:0) => Coenzyme A + PA(18:2(9Z,12Z)/20:4(5Z,8Z,11Z,14Z)); enzyme: Putative 1-acyl-sn-glycerol-3-phosphate acyltransferase acl-1 (acl-1)
4. Transport: PA(18:2(9Z,12Z)/20:4(5Z,8Z,11Z,14Z)) [Mitochondrial Outer Membrane] => PA(18:2(9Z,12Z)/20:4(5Z,8Z,11Z,14Z)) [Mitochondrial Inner Membrane]
5. Cytidine triphosphate + PA(18:2(9Z,12Z)/20:4(5Z,8Z,11Z,14Z)) => CDP-DG(18:2(9Z,12Z)/20:4(5Z,8Z,11Z,14Z)) + Pyrophosphate; enzyme: Phosphatidate cytidylyltransferase (cdgs-1); EC 2.7.7.41
6. CDP-DG(18:2(9Z,12Z)/20:4(5Z,8Z,11Z,14Z)) + Glycerol 3-phosphate => Cytidine monophosphate + PGP(18:2(9Z,12Z)/20:4(5Z,8Z,11Z,14Z)); enzyme: CDP-diacylglycerol--glycerol-3-phosphate 3-phosphatidyltransferase (pgs-1); EC 2.7.8.5
7. Water + PGP(18:2(9Z,12Z)/20:4(5Z,8Z,11Z,14Z)) => PG(18:2(9Z,12Z)/20:4(5Z,8Z,11Z,14Z)) + Phosphate; enzyme: Uncharacterized protein (F13D11.3)
8. PG(18:2(9Z,12Z)/20:4(5Z,8Z,11Z,14Z)) + CDP-DG(20:5(5Z,8Z,11Z,14Z,17Z)/20:5(5Z,8Z,11Z,14Z,17Z)) => CL(18:2(9Z,12Z)/20:4(5Z,8Z,11Z,14Z)/20:5(5Z,8Z,11Z,14Z,17Z)/20:5(5Z,8Z,11Z,14Z,17Z)) + Cytidine monophosphate; enzyme: Probable cardiolipin synthase (CMP-forming) (crls-1)

Linked pathways:
Glycolysis via Dihydroxyacetone phosphate

References:
PMID 22409430, PMID 28978773, PMID 26121959, PMID 7906398, PMID 9851916, PMID 24449268